One subsystem of AGORA2 Staphylococcus aureus subsp aureus USA300 FPR3757, a genome-scale metabolic model of Staphylococcus aureus subsp aureus USA300 FPR3757, version 2.01: 11 reactions and 11 genes.

1. adenylsuccinate lyase, EC 4.3.2.2
   N6-(1,2-Dicarboxyethyl)-AMP ⇌ AMP + Fumarate  (cytosol)
   Genes: 451515.3.peg.2013
   Rhea 16856; KEGG R01083; MetaNetX MNXR95493

2. adenylosuccinate lyase, EC 4.3.2.2
   (S)-2-[5-Amino-1-(5-phospho-D-ribosyl)imidazole-4-carboxamido]succinate ⇌ 5-Amino-1-(5-Phospho-D-ribosyl)imidazole-4-carboxamide + Fumarate  (cytosol)
   Genes: 451515.3.peg.2013
   MetaNetX MNXR95494

3. Phosphoribosylaminoimidazolecarboxamide Formyltransferase, EC 2.1.2.3
   10-Formyltetrahydrofolate + 5-Amino-1-(5-Phospho-D-ribosyl)imidazole-4-carboxamide ⇌ 5-Formamido-1-(5-phospho-D-ribosyl)imidazole-4-carboxamide + 5,6,7,8-Tetrahydrofolate  (cytosol)
   Genes: 451515.3.1068_12.peg
   Rhea 22195; KEGG R04560; MetaNetX MNXR95639

4. IMP Cyclohydrolase, EC 2.1.2.3, 3.5.4.10
   Water + IMP ⇌ 5-Formamido-1-(5-phospho-D-ribosyl)imidazole-4-carboxamide  (cytosol)
   Genes: 451515.3.1068_12.peg
   Rhea 18448; KEGG R01127; MetaNetX MNXR100783

5. Glutamine Phosphoribosyldiphosphate Amidotransferase, EC 2.4.2.14
   L-glutamine + Water + 5-Phospho-alpha-D-ribose 1-diphosphate → L-glutamate + Diphosphate + 5-Phospho-beta-D-ribosylamine  (cytosol)
   Genes: 451515.3.1065.peg
   Rhea 14908; KEGG R01072; MetaNetX MNXR100287

6. phosphoribosylglycinamide synthetase, EC 6.3.4.13
   ATP + Glycine + 5-Phospho-beta-D-ribosylamine → ADP + N1-(5-Phospho-D-ribosyl)glycinamide + proton + hydrogenphosphate  (cytosol)
   Genes: 451515.3.1069.peg
   MetaNetX MNXR69784

7. phosphoribosylglycinamide formyltransferase, irreversible, EC 2.1.2.2
   10-Formyltetrahydrofolate + N1-(5-Phospho-D-ribosyl)glycinamide → N2-Formyl-N1-(5-phospho-D-ribosyl)glycinamide + proton + 5,6,7,8-Tetrahydrofolate  (cytosol)
   Genes: 451515.3.1067_3.peg
   MetaNetX MNXR2551

8. Phosphoribosylformylglycinamidine Synthase, EC 6.3.5.3
   ATP + N2-Formyl-N1-(5-phospho-D-ribosyl)glycinamide + L-glutamine + Water → ADP + 2-(Formamido)-N1-(5-phospho-D-ribosyl)acetamidine + L-glutamate + proton + hydrogenphosphate  (cytosol)
   Genes: 451515.3.1062_7.peg or 451515.3.1063_6.peg or 451515.3.1064_5.peg
   MetaNetX MNXR103165

9. phosphoribosylaminoimidazole synthase, EC 6.3.3.1
   ATP + 2-(Formamido)-N1-(5-phospho-D-ribosyl)acetamidine → ADP + 5-amino-1-(5-phospho-D-ribosyl)imidazole + 2 proton + hydrogenphosphate  (cytosol)
   Genes: 451515.3.1066_8.peg
   MetaNetX MNXR103157

10. Phosphoribosylaminoimidazole carboxylase, EC 4.1.1.21
   5-amino-1-(5-phospho-D-ribosyl)imidazole + ATP + Bicarbonate → 5-amino-1-(5-phospho-D-ribosyl)imidazole-4-carboxylate + ADP + proton + hydrogenphosphate  (cytosol)
   Genes: 451515.3.1060_9.peg
   MetaNetX MNXR79878

11. phosphoribosylaminoimidazolesuccinocarboxamide synthase, EC 6.3.2.6
   5-amino-1-(5-phospho-D-ribosyl)imidazole-4-carboxylate + L-aspartate + ATP → (S)-2-[5-Amino-1-(5-phospho-D-ribosyl)imidazole-4-carboxamido]succinate + ADP + proton + hydrogenphosphate  (cytosol)
   Genes: 451515.3.1061_10.peg
   MetaNetX MNXR103158

Subsystem: Purine synthesis